Lactobacillus fermentum strain HFB3 (Tjmoutinho/Lactobacillus): Fatty Acid Degradation
Organism: Limosilactobacillus fermentum
3 reactions and 11 genes.
The model file names no subsystems; reactions are grouped by the subsystem or pathway that their identifiers have in BiGG, VMH, KEGG or MetaCyc, so a group may be only a fragment of its pathway.

1. (S)-3-Hydroxybutanoyl-CoA:NAD+ oxidoreductase (rxn01451_c), EC 1.1.1.211, 1.1.1.35
   NAD + (S)-3-Hydroxybutyryl-CoA <=> NADH + H+ + Acetoacetyl-CoA  (cytosol)
   Genes: (1613__SBML_DOTSBML_DOT__peg.563 or 1613__SBML_DOTSBML_DOT__peg.564) or (1613__SBML_DOTSBML_DOT__peg.563 or 1613__SBML_DOTSBML_DOT__peg.564)

2. Acetyl-CoA:acetyl-CoA C-acetyltransferase (rxn00178_c), EC 2.3.1.9
   2 Acetyl-CoA <=> CoA + Acetoacetyl-CoA  (cytosol)
   Genes: 1613__SBML_DOTSBML_DOT__peg.579 or 1613__SBML_DOTSBML_DOT__peg.579

3. primary_alcohol:NAD+ oxidoreductase (rxn05871_c), EC 1.1.1.1, 1.1.1.71
   NAD + 1-Alcohol <=> NADH + H+ + RCHO  (cytosol)
   Genes: 1613__SBML_DOTSBML_DOT__peg.1715 or 1613__SBML_DOTSBML_DOT__peg.1799 or 1613__SBML_DOTSBML_DOT__peg.2016 or 1613__SBML_DOTSBML_DOT__peg.2147 or 1613__SBML_DOTSBML_DOT__peg.2148 or 1613__SBML_DOTSBML_DOT__peg.2149 or 1613__SBML_DOTSBML_DOT__peg.614 or 1613__SBML_DOTSBML_DOT__peg.808